Tetrahydromonapterin Biosynthesis (SMP0470877)

Organism: Prevotella bryantii B14
Category: Metabolite Pathway / Metabolic
Propagated by homology from SMP0002057

Description:
This pathway demonstrates the biosynthesis of tetrahydromonapterin in E.coli. However, it is still unclear about biological role of tetrahydromonapterin. GTP cyclohydrolase 1 generates formic acid and 7,8-dihydroneopterin 3'-triphosphate with cofactor GTP and water. 7,8-dihydroneopterin 3'-triphosphate is converted to dihydromonapterin-triphosphate by d-erythro-7,8-dihydroneopterin triphosphate epimerase (folX). Later, dihydromonapterin-triphosphate is hydroxylated to dihydromethysticin, and eventually form tetrahydromonapterin via dihydromonapterin reductase (folM) with cofactor NADPH.